AGORA 1.03 Bacteroides stercoris ATCC 43183: Biotin metabolism
Organism: Bacteroides stercoris ATCC 43183
17 reactions and 7 genes.

1. 8-amino-7-oxononanoate synthase, EC 2.3.1.47
   L-alanine + proton + Pimeloyl-CoA ⇌ 8-Amino-7-oxononanoate + carbon dioxide + Coenzyme A  (cytosol)
   Genes: 449673.7.peg.1248 or 449673.7.peg.690

2. adenosylmethionine-8-amino-7-oxononanoate transaminase, EC 2.6.1.62
   8-Amino-7-oxononanoate + S-Adenosyl-L-methionine ⇌ S-Adenosyl-4-methylthio-2-oxobutanoate + 7,8-Diaminononanoate  (cytosol)
   Genes: 449673.7.peg.689

3. dethiobiotin synthase, EC 6.3.3.3
   ATP + carbon dioxide + 7,8-Diaminononanoate → ADP + Dethiobiotin + 3 proton + hydrogenphosphate  (cytosol)
   Genes: 449673.7.peg.694

4. Biotin synthase, EC 2.8.1.6
   S-Adenosyl-L-methionine + Dethiobiotin + Sulfur → Biotin + 5-Deoxyadenosine + proton + L-methionine  (cytosol)
   Genes: 449673.7.peg.689

5. 8-amino-7-oxononanoate synthase (pimeloyl-ACP), EC 2.3.1.47
   L-alanine + proton + Pimeloyl-ACP ⇌ 8-Amino-7-oxononanoate + acyl carrier protein + carbon dioxide  (cytosol)
   Genes: 449673.7.peg.1248 or 449673.7.peg.690

6. biotin-[acetyl-CoA-carboxylase] ligase, irreversible
   Biotinyl-5-AMP + Diphosphate → ATP + Biotin + proton  (cytosol)
   Genes: 449673.7.peg.3009

7. biotin-carboxyl-carrier-protein:carbon-dioxide ligase (ADP-forming)
   Holocarboxylase (biotin covalent bound to Lys residue of apoC) + ATP + Bicarbonate ⇌ ADP + Carboxybiotin-carboxyl-carrier protein + proton + hydrogenphosphate  (cytosol)
   Genes: 449673.7.peg.3009

8. Malonyl-CoA methyltransferase BioC
   S-Adenosyl-L-methionine + Malonyl-CoA → S-Adenosyl-L-homocysteine + Malonyl-CoA methyl ester  (cytosol)

9. Malonyl-CoA condensation catalyzed by FabH
   proton + Malonyl-[acyl-carrier protein] + Malonyl-CoA methyl ester → 3-ketoglutaryl-ACP methyl ester + carbon dioxide + Coenzyme A  (cytosol)
   Genes: 449673.7.peg.693

10. 3-ketoacyl-ACP-reductase (FabG)
   3-ketoglutaryl-ACP methyl ester + proton + Nicotinamide adenine dinucleotide phosphate - reduced → 3-hydroxyglutaryl-ACP methyl ester + Nicotinamide adenine dinucleotide phosphate  (cytosol)
   Genes: 449673.7.peg.693

11. 3-hydroxyacyl-ACP-dehydratase (FabZ)
   3-hydroxyglutaryl-ACP methyl ester → Enoylglutaryl-ACP methyl ester + Water  (cytosol)
   Genes: 449673.7.peg.693

12. Enoyl-ACP-reductase (FabI)
   Enoylglutaryl-ACP methyl ester + proton + Nicotinamide adenine dinucleotide phosphate - reduced → Glutaryl-ACP methyl ester + Nicotinamide adenine dinucleotide phosphate  (cytosol)
   Genes: 449673.7.peg.693

13. Glutaryl-ACP condensation catalyzed by FabB or FabF
   Glutaryl-ACP methyl ester + proton + Malonyl-[acyl-carrier protein] → 3-ketopimeloyl-ACP methyl ester + acyl carrier protein + carbon dioxide  (cytosol)
   Genes: 449673.7.peg.693

14. 3-ketoacyl-ACP-reductase (FabG)
   3-ketopimeloyl-ACP methyl ester + proton + Nicotinamide adenine dinucleotide phosphate - reduced → 3-hydroxypimeloyl-ACP methyl ester + Nicotinamide adenine dinucleotide phosphate  (cytosol)
   Genes: 449673.7.peg.693

15. 3-hydroxyacyl-ACP-dehydratase (FabZ)
   3-hydroxypimeloyl-ACP methyl ester → Enoylpimeloyl-ACP methyl ester + Water  (cytosol)
   Genes: 449673.7.peg.693

16. Enoyl-ACP-reductase (FabI)
   Enoylpimeloyl-ACP methyl ester + proton + Nicotinamide adenine dinucleotide phosphate - reduced → Nicotinamide adenine dinucleotide phosphate + Pimeloyl-ACP methyl ester  (cytosol)
   Genes: 449673.7.peg.693

17. Cleavage of ester from pimeloyl-ACP methyl ester (BioH)
   Water + Pimeloyl-ACP methyl ester → proton + methanol + Pimeloyl-ACP  (cytosol)
   Genes: 449673.7.peg.691

Genes: 449673.7.peg.693, 449673.7.peg.689, 449673.7.peg.1248, 449673.7.peg.690, 449673.7.peg.3009, 449673.7.peg.694, 449673.7.peg.691